Glycerophospholipid metabolism in an organism or community that the file does not name
Subsystem of Methylocystis_sp (SergioBordel/ModelsMethanotrophs), a genome-scale metabolic model of an organism or community that the file does not name. It holds 9 reactions and 10 genes.
The model file names no subsystems; reactions are grouped by the subsystem or pathway that their identifiers have in BiGG, VMH, KEGG or MetaCyc, so a group may be only a fragment of its pathway.

reaction | equation | compartment | EC | gene rule | PMID
rxn00758_c0: sn-Glycero-3-phosphocholine glycerophosphohydrolase | H2O + Glycerophosphocholine => H+ + Glycerol-3-phosphate + Choline | cytosol_0 | 3.1.4.2, 3.1.4.46 | 6666666.293523.peg.1611 | -
rxn00612_c0: sn-Glycerol-3-phosphate:NADP+ 2-oxidoreductase | NADP + Glycerol-3-phosphate <=> NADPH + H+ + Glycerone-phosphate | cytosol_0 | 1.1.1.94 | 6666666.293523.peg.710 or 6666666.293523.peg.710 | -
rxn00611_c0: sn-Glycerol-3-phosphate:NAD+ 2-oxidoreductase | NAD + Glycerol-3-phosphate <=> NADH + H+ + Glycerone-phosphate | cytosol_0 | 1.1.1.8, 1.1.1.94 | 6666666.293523.peg.710 or 6666666.293523.peg.710 | -
rxn00616_c0: sn-Glycerol-3-phosphate:(acceptor) 2-oxidoreductase | FAD + H+ + Glycerol-3-phosphate <=> Glycerone-phosphate + FADH2 | cytosol_0 | 1.1.5.3, 1.1.99.5 | 6666666.293523.peg.1037 | -
rxn00621_c0: CTP:sn-glycerol-3-phosphate cytidylyltransferase | CTP + Glycerol-3-phosphate <=> PPi + CDPglycerol | cytosol_0 | 2.7.7.39 | 6666666.293523.peg.2637 | -
rxn06098_c0: Phosphatidylcholine:sterol O-acyltransferase | Sterol + Lecithin <=> 2-Lysolecithin + Steryl ester | cytosol_0 | 2.3.1.43 | 6666666.293523.peg.1240 or 6666666.293523.peg.3436 | -
rxn01479_c0: CTP:ethanolamine-phosphate cytidylyltransferase | CTP + Phosphoethanolamine <=> PPi + CDPethanolamine | cytosol_0 | 2.7.7.14 | 6666666.293523.peg.4027 | -
rxn01073_c0: sn-Glycero-3-phosphoethanolamine glycerophosphohydrolase | H2O + Glycerophosphoethanolamine => H+ + Glycerol-3-phosphate + Aminoethanol | cytosol_0 | 3.1.4.2, 3.1.4.46 | 6666666.293523.peg.1611 | -
rxn00539_c0: ethanolamine ammonia lyase acetaldehyde forming | Aminoethanol => NH3 + Acetaldehyde | cytosol_0 | 4.3.1.7 | 6666666.293523.peg.3337 or 6666666.293523.peg.3336 or 6666666.293523.peg.1266 | -